Urea cycle and metabolism of amino groups in Acinetobacter baumannii strain 470.2911
Subsystem of iCN718 strain model 470.2911, a genome-scale metabolic model of Acinetobacter baumannii strain 470.2911. It holds 20 reactions and 25 genes.

1. Glutamate 5-kinase, EC 2.7.2.11
   ATP C10H12N5O13P3 + L-Glutamate => ADP C10H12N5O10P2 + L-Glutamate 5-phosphate  (cytosol)
   Genes: ABAYE0962

2. Glutamate-5-semialdehyde dehydrogenase, EC 1.2.1.41
   L-Glutamate 5-phosphate + H+ + Nicotinamide adenine dinucleotide phosphate - reduced => L-Glutamate 5-semialdehyde + Nicotinamide adenine dinucleotide phosphate + Phosphate  (cytosol)
   Genes: ABAYE3276

3. L-glutamate 5-semialdehyde dehydratase (spontaneous)
   L-Glutamate 5-semialdehyde <=> 1-Pyrroline-5-carboxylate + H2O + H+  (cytosol)

4. Pyrroline-5-carboxylate reductase, EC 1.5.1.2
   1-Pyrroline-5-carboxylate + 2 H+ + Nicotinamide adenine dinucleotide phosphate - reduced <=> Nicotinamide adenine dinucleotide phosphate + L-Proline  (cytosol)
   Genes: ABAYE2533 or ABAYE3151

5. Pyrroline-5-carboxylate reductase(nadh), EC 1.5.1.2, 1.5.99.8
   1-Pyrroline-5-carboxylate + 2 H+ + Nicotinamide adenine dinucleotide - reduced => Nicotinamide adenine dinucleotide + L-Proline  (cytosol)
   Genes: ABAYE2533 or ABAYE3151

6. N-acetylglutamate synthase, EC 2.3.1.1
   Acetyl-CoA + L-Glutamate => N-Acetyl-L-glutamate + Coenzyme A + H+  (cytosol)
   Genes: ABAYE3105 or ABAYE3839

7. Acetylglutamate kinase, EC 2.7.2.8
   N-Acetyl-L-glutamate + ATP C10H12N5O13P3 => N-Acetyl-L-glutamyl 5-phosphate + ADP C10H12N5O10P2  (cytosol)
   Genes: ABAYE2927

8. N-acetyl-g-glutamyl-phosphate reductase, EC 1.2.1.38
   N-Acetyl-L-glutamyl 5-phosphate + H+ + Nicotinamide adenine dinucleotide phosphate - reduced => N-Acetyl-L-glutamate 5-semialdehyde + Nicotinamide adenine dinucleotide phosphate + Phosphate  (cytosol)
   Genes: ABAYE1653

9. Acetylornithine transaminase, EC 2.6.1.11
   N-Acetyl-L-glutamate 5-semialdehyde + L-Glutamate => N2-Acetyl-L-ornithine + 2-Oxoglutarate  (cytosol)
   Genes: ABAYE1625

10. Ornithine transacetylase, EC 2.3.1.35
   N2-Acetyl-L-ornithine + L-Glutamate <=> N-Acetyl-L-glutamate + Ornithine  (cytosol)
   Genes: ABAYE3105

11. Ornithine carbamoyltransferase, EC 2.1.3.3
   Carbamoyl phosphate + Ornithine => L-Citrulline + H+ + Phosphate  (cytosol)
   Genes: ABAYE1571

12. Argininosuccinate synthase, EC 6.3.4.5
   L-Aspartate + ATP C10H12N5O13P3 + L-Citrulline <=> AMP C10H12N5O7P + N(omega)-(L-Arginino)succinate + H+ + Diphosphate  (cytosol)
   Genes: ABAYE2641

13. Argininosuccinate lyase, EC 4.3.2.1
   N(omega)-(L-Arginino)succinate <=> L-Arginine + Fumarate  (cytosol)
   Genes: ABAYE3511

14. N4 AcetylaminobutanalNAD oxidoreductase, EC 1.2.1.3
   H2O + N4 Acetylaminobutanal C6H11NO2 + Nicotinamide adenine dinucleotide <=> 4 Acetamidobutanoate C6H10NO3 + 2 H+ + Nicotinamide adenine dinucleotide - reduced  (cytosol)
   Genes: ABAYE1028 or ABAYE1460 or ABAYE2333 or ABAYE2837

15. 4-Aminobutyraldehyde:NAD+ oxidoreductase, EC 1.2.1, 1.2.1.3
   4-Aminobutanal + H2O + Nicotinamide adenine dinucleotide phosphate <=> 4-Aminobutanoate + 2 H+ + Nicotinamide adenine dinucleotide phosphate - reduced  (cytosol)
   Genes: ABAYE1028 or ABAYE1460 or ABAYE2333 or ABAYE2837

16. Alpha-Aminobutyryl histidine hydrolase, EC 3.4.13.18, 3.4.13.20, 3.4.13.3
   4-Aminobutanoate + L-Histidine <=> H2O + Homocarnosine  (cytosol)
   Genes: ABAYE1209

17. Methylthioadenosine nucleosidase, EC 3.2.2.16, 3.2.2.9
   5-Methylthioadenosine + H2O <=> 5-Methylthio-D-ribose + Adenine  (cytosol)
   Genes: ABAYE3028 or ABAYE3846

18. GUANIDINOBUTANAMIDE-NH3-RXN, EC 3.5.1.4
   4 Guanidinobutanamide C5H13N4O + H2O <=> 4 Guanidinobutanoate C5H11N3O2 + Ammonium  (cytosol)
   Genes: ABAYE1700 or ABAYE2422

19. Urease, EC 3.5.1.5
   H2O + 2 H+ + Urea CH4N2O <=> CO2 + 2 Ammonium  (cytosol)
   Genes: ABAYE2776 and ABAYE2777 and ABAYE2778

20. Allophanate hydrolase, EC 3.5.1.54
   Allophanate C2H3N2O3 + H2O + 3 H+ <=> 2 CO2 + 2 Ammonium  (cytosol)
   Genes: ABAYE2439